One subsystem of myb71 (jotech/gapseq), a genome-scale metabolic model of an organism or community that the file does not name: 7 reactions and 8 genes.

- NH3 + Chorismate → H2O + H+ + Pyruvate + Anthranilate in the cytosol. chorismate pyruvate-lyase (amino-accepting; anthranilate-forming) (EC 4.1.3.27), encoded by MYb71_1_1891. KEGG R00985; MetaNetX MNXR95844.
- PRPP + Anthranilate → PPi + H+ + N-5-phosphoribosyl-anthranilate in the cytosol. N-(5-Phospho-D-ribosyl)anthranilate:pyrophosphate phosphoribosyl-transferase (EC 2.4.2.18), encoded by MYb71_1_1468. KEGG R01073; MetaNetX MNXR95842.
- N-5-phosphoribosyl-anthranilate ⇌ 1-(2-carboxyphenylamino)-1-deoxyribulose 5-phosphate in the cytosol. N-(5-Phospho-beta-D-ribosyl)anthranilate ketol-isomerase (EC 5.3.1.24), encoded by MYb71_1_2654. KEGG R03509; MetaNetX MNXR103156.
- H+ + 1-(2-carboxyphenylamino)-1-deoxyribulose 5-phosphate → H2O + CO2 + Indoleglycerol phosphate in the cytosol. 1-(2-Carboxyphenylamino)-1-deoxy-D-ribulose-5-phosphate carboxy-lyase(cyclizing) (EC 4.1.1.48), encoded by MYb71_1_1469. KEGG R03508; MetaNetX MNXR100814.
- Indoleglycerol phosphate ⇌ indol + Glyceraldehyde3-phosphate in the cytosol. (1S,2R)-1-C-(indol-3-yl)glycerol 3-phosphate D-glyceraldehyde-3-phosphate-lyase (EC 4.2.1.20), encoded by MYb71_1_2651 and (MYb71_1_2653 or MYb71_3_155 or MYb71_3_74). KEGG R02340; MetaNetX MNXR99889.
- L-Serine + indol → H2O + L-Tryptophan in the cytosol. L-serine hydro-lyase (adding indole; L-tryptophan-forming) (EC 4.2.1.20), encoded by MYb71_1_2651 and (MYb71_1_2653 or MYb71_3_155 or MYb71_3_74). KEGG R00674; MetaNetX MNXR104946.
- L-Glutamine + Chorismate → H+ + Pyruvate + L-Glutamate + Anthranilate in the cytosol. Chorismate pyruvate-lyase (amino-accepting) (EC 4.1.3.27), encoded by MYb71_1_1891. KEGG R00986; MetaNetX MNXR95843.

Genes: MYb71_1_2651, MYb71_1_2653, MYb71_3_155, MYb71_3_74, MYb71_1_1891, MYb71_1_1468, MYb71_1_1469, MYb71_1_2654

Subsystem: L-tryptophan biosynthesis